# Metabolic pathways - Nocardia seriolae (part 6 of 9)
KEGG pathway nsr01100
Organism: Nocardia seriolae (Prokaryotes > Bacteria > Actinomycetota > Nocardia)
The steps and any description are KEGG's general ones. This genome's genes are matched to them by orthology.

## Further reactions
4-Hydroxy-2-oxopentanoate <=> Pyruvate + Acetaldehyde. Acetaldehyde + Pyruvate <=> 4-Hydroxy-2-oxopentanoate (R00750, EC 4.1.3.39). Catalysed by 4-hydroxy 2-oxovalerate aldolase: mhpE (NS506_01252).
Acetaldehyde <=> Acetyl-CoA. Acetaldehyde + CoA + NAD+ <=> Acetyl-CoA + NADH + H+ (R00228, EC 1.2.1.10). Catalysed by acetaldehyde dehydrogenase: mhpF (NS506_01253).
2-Hydroxy-5-methyl-cis,cis-muconate <=> 2-Oxo-5-methyl-cis-muconate (R05389, EC 5.3.2.6). Catalysed by 4-oxalocrotonate tautomerase: praC, NS506_07716.
OPC8-CoA <=> trans-2-Enoyl-OPC8-CoA. OPC8-CoA + FAD <=> trans-2-Enoyl-OPC8-CoA + FADH2 (R07888, EC 1.3.3.6). Catalysed by acyl-CoA oxidase: NS506_05360.
3-Oxo-OPC8-CoA <=> OPC6-CoA. OPC6-CoA + Acetyl-CoA <=> CoA + 3-Oxo-OPC8-CoA (R07891, EC 2.3.1.16). Catalysed by acetyl-CoA acyltransferase: fadA, NS506_02090, NS506_04572, NS506_05411, NS506_07383.
OPC6-CoA <=> trans-2-Enoyl-OPC6-CoA. OPC6-CoA + FAD <=> trans-2-Enoyl-OPC6-CoA + FADH2 (R07892, EC 1.3.3.6). Catalysed by acyl-CoA oxidase: NS506_05360.
3-Oxo-OPC6-CoA <=> OPC4-CoA. OPC4-CoA + Acetyl-CoA <=> CoA + 3-Oxo-OPC6-CoA (R07895, EC 2.3.1.16). Catalysed by acetyl-CoA acyltransferase: fadA, NS506_02090, NS506_04572, NS506_05411, NS506_07383.
OPC4-CoA <=> trans-2-Enoyl-OPC4-CoA. OPC4-CoA + FAD <=> trans-2-Enoyl-OPC4-CoA + FADH2 (R07896, EC 1.3.3.6). Catalysed by acyl-CoA oxidase: NS506_05360.
3-Oxo-OPC4-CoA <=> (+)-7-Isojasmonic acid CoA. (+)-7-Isojasmonic acid CoA + Acetyl-CoA <=> CoA + 3-Oxo-OPC4-CoA (R07899, EC 2.3.1.16). Catalysed by acetyl-CoA acyltransferase: fadA, NS506_02090, NS506_04572, NS506_05411, NS506_07383.
(2S)-Ethylmalonyl-CoA <=> (2R)-Ethylmalonyl-CoA (R09979, EC 5.1.99.1). Catalysed by methylmalonyl-CoA/ethylmalonyl-CoA epimerase: NS506_07178.
2-Oxoglutarate <=> L-Glutamate. L-Glutamate + NADP+ + H2O <=> 2-Oxoglutarate + Ammonia + NADPH + H+ (R00248, EC 1.4.1.13). Catalysed by glutamate synthase (NADPH) large chain: gltB (NS506_00673); glutamate synthase (NADPH) small chain: gltD (NS506_00674).
Cobalt-sirohydrochlorin <=> Cobalt-factor III. Cobalt-sirohydrochlorin + S-Adenosyl-L-methionine <=> Cobalt-factor III + S-Adenosyl-L-homocysteine (R05808, EC 2.1.1.151). Catalysed by precorrin-2 C20-methyltransferase / precorrin-3B C17-methyltransferase: cobA.
Cobalt-precorrin 4 <=> Cobalt-precorrin 5A. Cobalt-precorrin 4 + S-Adenosyl-L-methionine <=> Cobalt-precorrin 5A + S-Adenosyl-L-homocysteine (R05810, EC 2.1.1.271). Catalysed by precorrin-4/cobalt-precorrin-4 C11-methyltransferase: cobM.
Cobalt-precorrin 6 <=> Cobalt-dihydro-precorrin 6. Cobalt-precorrin 6 + NADH + H+ <=> Cobalt-dihydro-precorrin 6 + NAD+ (R05812, EC 1.3.1.106). Catalysed by precorrin-6A/cobalt-precorrin-6A reductase: NS506_05044.
Cobalt-dihydro-precorrin 6 <=> Cobalt-precorrin 7. Cobalt-dihydro-precorrin 6 + S-Adenosyl-L-methionine <=> Cobalt-precorrin 7 + S-Adenosyl-L-homocysteine + CO2 (R07774, EC 2.1.1.196). Catalysed by precorrin-6B C5,15-methyltransferase / cobalt-precorrin-6B C5,C15-methyltransferase: cobL.
Cobalt-precorrin 7 <=> Cobalt-precorrin 8. Cobalt-precorrin 7 + S-Adenosyl-L-methionine <=> Cobalt-precorrin 8 + S-Adenosyl-L-homocysteine (R07775, EC 2.1.1.289). Catalysed by precorrin-6B C5,15-methyltransferase / cobalt-precorrin-6B C5,C15-methyltransferase: cobL.
Cobalt-precorrin 8 <=> Cobyrinate (R05814, EC 5.4.99.60). Catalysed by precorrin-8X/cobalt-precorrin-8 methylmutase: NS506_05037.
Cobyrinate <=> Cob(II)yrinate a,c diamide. Cobyrinate + 2 L-Glutamine + 2 ATP + 2 H2O <=> Cob(II)yrinate a,c diamide + 2 L-Glutamate + 2 ADP + 2 Orthophosphate (R05815, EC 6.3.5.11). Catalysed by cobyrinic acid a,c-diamide synthase: NS506_06354.
Dolichyl phosphate D-mannose + [Protein]-L-serine <=> (Man)1 (Ser/Thr)1. Dolichyl phosphate D-mannose + [Protein]-L-serine <=> Dolichyl phosphate + G13027 (R07620, EC 2.4.1.109). Catalysed by dolichyl-phosphate-mannose-protein mannosyltransferase: NS506_01602.
5-Aminopentanoate <=> 5-Oxopentanoate. 5-Aminopentanoate + 2-Oxoglutarate <=> 5-Oxopentanoate + L-Glutamate (R02274, EC 2.6.1.48). Catalysed by 4-aminobutyrate aminotransferase / (S)-3-amino-2-methylpropionate transaminase / 5-aminovalerate transaminase: gabT.
5-Oxopentanoate <=> Glutarate. 5-Oxopentanoate + NAD+ + H2O <=> Glutarate + NADH + H+ (R02401, EC 1.2.1.20). Catalysed by succinate-semialdehyde dehydrogenase / glutarate-semialdehyde dehydrogenase: gabD, NS506_01497, NS506_02926, NS506_04603, NS506_05188.
(S)-2-Hydroxyglutarate <=> 2-Oxoglutarate. (S)-2-Hydroxyglutarate + Quinone <=> 2-Oxoglutarate + Hydroquinone (R12217, EC 1.1.5.13). Catalysed by (S)-2-hydroxyglutarate dehydrogenase: lhgO (NS506_00571).
Glutaryl-CoA <=> Crotonoyl-CoA. Glutaryl-CoA + Electron-transferring flavoprotein <=> Crotonoyl-CoA + Reduced electron-transferring flavoprotein + CO2 (R02488, EC 1.3.8.6). Catalysed by glutaryl-CoA dehydrogenase: gcdH (NS506_01770).
L-2-Aminoadipate 6-semialdehyde <=> L-2-Aminoadipate (R13037). Catalysed by L-aminoadipate-semialdehyde dehydrogenase: NS506_07308.
L-2-Aminoadipate <=> 2-Oxoadipate. L-2-Aminoadipate + 2-Oxoglutarate <=> 2-Oxoadipate + L-Glutamate (R01939, EC 2.6.1.39). Catalysed by 2-aminoadipate transaminase: lysN (NS506_07325).
D-Glycerate <=> 2-Phospho-D-glycerate. D-Glycerate + ATP <=> 2-Phospho-D-glycerate + ADP (R08572, EC 2.7.1.165). Catalysed by glycerate 2-kinase: glxK (NS506_01008), NS506_04286.
D-Ribulose 1,5-bisphosphate <=> 2-Phosphoglycolate + 3-Phospho-D-glycerate. D-Ribulose 1,5-bisphosphate + Oxygen <=> 3-Phospho-D-glycerate + 2-Phosphoglycolate (R03140, EC 4.1.1.39). Catalysed by ribulose-bisphosphate carboxylase large chain: rbcL; ribulose-bisphosphate carboxylase small chain: rbcS.
2-Phosphoglycolate <=> Glycolate. 2-Phosphoglycolate + H2O <=> Glycolate + Orthophosphate (R01334, EC 3.1.3.18). Catalysed by phosphoglycolate phosphatase: NS506_00265.
Glycolate + Oxygen <=> Glyoxylate + Hydrogen peroxide (R00475, EC 1.1.3.15). Catalysed by glycolate dehydrogenase FAD-linked subunit: NS506_07278.
Glyoxylate + L-Glutamate <=> 2-Oxoglutarate + Glycine. Glycine + 2-Oxoglutarate <=> Glyoxylate + L-Glutamate (R00372, EC 2.6.1.-). Catalysed by 2-aminoadipate transaminase: lysN.
Glyoxylate <=> Glycine. L-Alanine + Glyoxylate <=> Pyruvate + Glycine (R00369, EC 2.6.1.-). Catalysed by 2-aminoadipate transaminase: lysN.
alpha-D-Sedoheptulopyranose 7-phosphate <=> 2-epi-5-epi-Valiolone. alpha-D-Sedoheptulopyranose 7-phosphate <=> 2-epi-5-epi-Valiolone + Orthophosphate (R10937, EC 4.2.3.152). Catalysed by 2-epi-5-epi-valiolone synthase: NS506_05945.
2-epi-5-epi-Valiolone <=> 2-epi-5-epi-Valiolone 7-phosphate. ATP + 2-epi-5-epi-Valiolone <=> ADP + 2-epi-5-epi-Valiolone 7-phosphate (R11185, EC 2.7.1.188). Catalysed by 2-epi-5-epi-valiolone 7-kinase: NS506_05936.
5-epi-Valiolone 7-phosphate <=> 5-epi-Valiolol 7-phosphate. 5-epi-Valiolone 7-phosphate + NADH + H+ <=> 5-epi-Valiolol 7-phosphate + NAD+ (R11243, EC 1.1.1.-). Catalysed by 2-epi-valiolone-7-phosphate 1-reductase: NS506_05935.
Uridine <=> alpha-D-Ribose 1-phosphate. Uridine + Orthophosphate <=> Uracil + alpha-D-Ribose 1-phosphate (R01876, EC 2.4.2.2). Catalysed by purine/pyrimidine-nucleoside phosphorylase: NS506_05585.
D-Ribulose 1-phosphate <=> Glycerone phosphate. D-Ribulose 1-phosphate <=> Glycerone phosphate + Glycolaldehyde (R12696, EC 4.1.2.17). Catalysed by L-fuculose-phosphate aldolase: fucA (NS506_02412).
2-Polyprenyl-6-hydroxyphenol <=> 2-Polyprenyl-6-methoxyphenol. 2-Polyprenyl-6-hydroxyphenol + S-Adenosyl-L-methionine <=> 2-Polyprenyl-6-methoxyphenol + S-Adenosyl-L-homocysteine (R08769, EC 2.1.1.222). Catalysed by 2-polyprenyl-6-hydroxyphenyl methylase / 3-demethylubiquinone-9 3-methyltransferase: NS506_03665.
2-Methoxy-6-all-trans-polyprenyl-1,4-benzoquinol <=> 5-Methoxy-2-methyl-3-(all-trans-polyprenyl)benzene-1,4-diol. S-Adenosyl-L-methionine + 2-Methoxy-6-all-trans-polyprenyl-1,4-benzoquinol <=> S-Adenosyl-L-homocysteine + 5-Methoxy-2-methyl-3-(all-trans-polyprenyl)benzene-1,4-diol (R09737, EC 2.1.1.201). Catalysed by demethylmenaquinone methyltransferase / 2-methoxy-6-polyprenyl-1,4-benzoquinol methylase: ubiE.
3-Demethylubiquinol <=> Ubiquinol. S-Adenosyl-L-methionine + 3-Demethylubiquinol <=> S-Adenosyl-L-homocysteine + Ubiquinol (R12657, EC 2.1.1.64). Catalysed by 2-polyprenyl-6-hydroxyphenyl methylase / 3-demethylubiquinone-9 3-methyltransferase: NS506_03665.
UDP-glucose <=> UDP-glucuronate. UDP-glucose + H2O + 2 NAD+ <=> UDP-glucuronate + 2 NADH + 2 H+ (R00286, EC 1.1.1.22). Catalysed by UDPglucose 6-dehydrogenase: algD (NS506_01240).
D-Xylulose <=> D-Xylulose 5-phosphate. ATP + D-Xylulose <=> ADP + D-Xylulose 5-phosphate (R01639, EC 2.7.1.17). Catalysed by xylulokinase: xylB (NS506_06817), NS506_06819.
trans-Cinnamate <=> cis-3-(3-Carboxyethenyl)-3,5-cyclohexadiene-1,2-diol. trans-Cinnamate + Oxygen + NADH + H+ <=> cis-3-(3-Carboxyethenyl)-3,5-cyclohexadiene-1,2-diol + NAD+ (R06783, EC 1.14.12.19). Catalysed by 3-phenylpropionate/trans-cinnamate dioxygenase ferredoxin reductase component: NS506_05423, NS506_06930.
4-Methylbenzyl alcohol <=> p-Tolualdehyde. 4-Methylbenzyl alcohol + NAD+ <=> p-Tolualdehyde + NADH + H+ (R05282, EC 1.1.1.90). Catalysed by aryl-alcohol dehydrogenase: NS506_07194.
2-Methylbenzyl alcohol <=> 2-Methylbenzaldehyde. 2-Methylbenzyl alcohol + NAD+ <=> 2-Methylbenzaldehyde + NADH + H+ (R05348, EC 1.1.1.90). Catalysed by aryl-alcohol dehydrogenase: NS506_07194.
3-Methylbenzyl alcohol <=> 3-Methylbenzaldehyde. 3-Methylbenzyl alcohol + NAD+ <=> 3-Methylbenzaldehyde + NADH + H+ (R05347, EC 1.1.1.90). Catalysed by aryl-alcohol dehydrogenase: NS506_07194.
2-(1,2-Epoxy-1,2-dihydrophenyl)acetyl-CoA <=> 2-Oxepin-2(3H)-ylideneacetyl-CoA (R09837, EC 5.3.3.18). Catalysed by 2-(1,2-epoxy-1,2-dihydrophenyl)acetyl-CoA isomerase: paaG (NS506_00556), NS506_04041, fabM (NS506_04051).
3-Oxo-5,6-dehydrosuberyl-CoA <=> 5-Carboxy-2-pentenoyl-CoA. 3-Oxo-5,6-dehydrosuberyl-CoA + CoA <=> 5-Carboxy-2-pentenoyl-CoA + Acetyl-CoA (R09839, EC 2.3.1.223). Catalysed by 2-(1,2-epoxy-1,2-dihydrophenyl)acetyl-CoA isomerase: paaG, NS506_04041, fabM.
5-Carboxy-2-pentenoyl-CoA <=> (3S)-3-Hydroxyadipyl-CoA. 5-Carboxy-2-pentenoyl-CoA + H2O <=> (3S)-3-Hydroxyadipyl-CoA (R06942, EC 4.2.1.17). Catalysed by enoyl-CoA hydratase: NS506_01422, NS506_05844, NS506_06680, NS506_07230; 3-hydroxyacyl-CoA dehydrogenase / enoyl-CoA hydratase / 3-hydroxybutyryl-CoA epimerase: fadJ.
(3S)-3-Hydroxyadipyl-CoA <=> 3-Oxoadipyl-CoA. (3S)-3-Hydroxyadipyl-CoA + NAD+ <=> 3-Oxoadipyl-CoA + NADH + H+ (R06941, EC 1.1.1.157, 1.1.1.35). Catalysed by 3-hydroxybutyryl-CoA dehydrogenase: paaH (NS506_00198), NS506_02286, NS506_03786; 3-hydroxyacyl-CoA dehydrogenase / enoyl-CoA hydratase / 3-hydroxybutyryl-CoA epimerase: fadJ.
3-Oxoadipyl-CoA <=> Succinyl-CoA. Succinyl-CoA + Acetyl-CoA <=> CoA + 3-Oxoadipyl-CoA (R00829, EC 2.3.1.16). Catalysed by acetyl-CoA acyltransferase: fadA, NS506_02090, NS506_04572, NS506_05411, NS506_07383.
Pyruvate <=> L-Alanine. L-Alanine + 2-Oxoglutarate <=> Pyruvate + L-Glutamate (R00258, EC 2.6.1.2). Catalysed by alanine-synthesizing transaminase: alaA (NS506_01080), NS506_05857.
(6Z,9Z,12Z,15Z,18Z,21Z)-Tetracosahexaenoyl-CoA => (2E,6Z,9Z,12Z,15Z,18Z,21Z)-Tetracosaheptaenoyl-CoA. (6Z,9Z,12Z,15Z,18Z,21Z)-Tetracosahexaenoyl-CoA + Oxygen <=> (2E,6Z,9Z,12Z,15Z,18Z,21Z)-Tetracosaheptaenoyl-CoA + Hydrogen peroxide (R07934, EC 1.3.3.6). Catalysed by acyl-CoA oxidase: NS506_05360.
(6Z,9Z,12Z,15Z,18Z)-Tetracosapentaenoyl-CoA => (2E,6Z,9Z,12Z,15Z,18Z)-Tetracosahexaenoyl-CoA. (6Z,9Z,12Z,15Z,18Z)-Tetracosapentaenoyl-CoA + Oxygen <=> (2E,6Z,9Z,12Z,15Z,18Z)-Tetracosahexaenoyl-CoA + Hydrogen peroxide (R07950, EC 1.3.3.6). Catalysed by acyl-CoA oxidase: NS506_05360.
N-Acetyl-L-citrulline <=> L-Citrulline. N-Acetyl-L-citrulline + H2O <=> Acetate + L-Citrulline (R09107, EC 3.5.1.16). Catalysed by acetylornithine deacetylase: argE.
Anthraniloyl-CoA <=> 2-Methylquinolin-4-ol. Anthraniloyl-CoA + 2 Malonyl-CoA <=> 2-Methylquinolin-4-ol + 3 CO2 + 3 CoA (R12049, EC 2.3.1.-). Catalysed by acyl carrier protein: NS506_03000, NS506_05286, NS506_05297, NS506_06305.
Indoleglycerol phosphate <=> Indole. Indoleglycerol phosphate <=> Indole + D-Glyceraldehyde 3-phosphate (R02340, EC 4.2.1.20). Catalysed by tryptophan synthase alpha chain: trpA; tryptophan synthase beta chain: trpB; tryptophan synthase beta chain: NS506_07174.
Acetate <=> Acetyl-CoA. ATP + Acetate + CoA <=> AMP + Diphosphate + Acetyl-CoA (R00235, EC 6.2.1.1). Catalysed by acetyl-CoA synthetase: acsS (NS506_00386), NS506_02708, NS506_03408, NS506_03409, NS506_04410.
5,10-Methylenetetrahydrofolate <=> 5-Methyltetrahydrofolate. 5-Methyltetrahydrofolate + NAD+ <=> 5,10-Methylenetetrahydrofolate + NADH + H+ (R07168, EC 1.5.1.54). Catalysed by methylenetetrahydrofolate reductase (NADH): metF (NS506_03337).
2-Oxo-3-hydroxy-4-phosphobutanoate <=> O-Phospho-4-hydroxy-L-threonine. O-Phospho-4-hydroxy-L-threonine + 2-Oxoglutarate <=> 2-Oxo-3-hydroxy-4-phosphobutanoate + L-Glutamate (R05085, EC 2.6.1.52). Catalysed by phosphoserine aminotransferase: serC.
Pyridoxine phosphate <=> Pyridoxal phosphate. Pyridoxine phosphate + Oxygen <=> Hydrogen peroxide + Pyridoxal phosphate (R00278, EC 1.4.3.5). Catalysed by pyridoxamine 5'-phosphate oxidase: pdxH (NS506_07779).
L-4-Hydroxyphenylglycine + L-Arginine + L-Serine <=> Nocardicin G. 5 ATP + 3 L-4-Hydroxyphenylglycine + L-Arginine + L-Serine + H2O <=> 5 AMP + 5 Diphosphate + Nocardicin G + L-4-Hydroxyphenylglycyl-L-arginine (R10880). Catalysed by MbtH protein: NS506_01334, NS506_07829.
Thiamin monophosphate <=> Thiamine. Thiamin monophosphate + H2O <=> Thiamine + Orthophosphate (R02135, EC 3.1.3.1, 3.1.3.100). Catalysed by alkaline phosphatase: phoA; ribosome biogenesis GTPase / thiamine phosphate phosphatase: rsgA (NS506_00832), NS506_02111.
L-Tryptophan <=> Tryptamine. L-Tryptophan <=> Tryptamine + CO2 (R00685, EC 4.1.1.105, 4.1.1.28). Catalysed by aromatic-L-amino-acid/L-tryptophan decarboxylase: NS506_04357.
2-trans,6-trans-Farnesal <=> Farnesoic acid. 2-trans,6-trans-Farnesal + NAD+ + H2O <=> Farnesoic acid + NADH + H+ (R08146, EC 1.2.1.3). Catalysed by aldehyde dehydrogenase (NAD+): NS506_00422, NS506_01040.
L-Threonine <=> 2-Oxobutanoate. L-Threonine <=> 2-Oxobutanoate + Ammonia (R00996, EC 4.3.1.19). Catalysed by threonine dehydratase: ilvA (NS506_03429), NS506_05731, NS506_05838, NS506_06956.
(Gal)1 (GlcNAc)2 (S)1 <=> (Gal)1 (GlcNAc)1 (S)1. G13074 + H2O <=> G01391 + N-Acetyl-D-glucosamine (R07809, EC 3.2.1.52). Catalysed by hexosaminidase: NS506_01546.
(Gal)1 (GlcNAc)2 (S)2 <=> (Gal)1 (GlcNAc)1 (S)1. G13073 + H2O <=> G01391 + N-Acetyl-D-glucosamine 6-sulfate (R07810, EC 3.2.1.52). Catalysed by hexosaminidase: NS506_01546.
S-Adenosyl-L-homocysteine <=> S-Ribosyl-L-homocysteine. S-Adenosyl-L-homocysteine + H2O <=> S-Ribosyl-L-homocysteine + Adenine (R00194, EC 3.2.2.9). Catalysed by adenosylhomocysteine nucleosidase: mtnN.
L-Tyrosine <=> Tyramine. L-Tyrosine <=> Tyramine + CO2 (R00736, EC 4.1.1.28). Catalysed by aromatic-L-amino-acid/L-tryptophan decarboxylase: NS506_04357.
(2R)-3-Sulfolactate <=> 3-Sulfopyruvate. (2R)-3-Sulfolactate + NAD+ <=> 3-Sulfopyruvate + NADH + H+ (R07136, EC 1.1.1.37). Catalysed by malate dehydrogenase: NS506_05546.
D-Fructuronate <=> D-Mannonate. D-Mannonate + NAD+ <=> D-Fructuronate + NADH + H+ (R02454, EC 1.1.1.57). Catalysed by fructuronate reductase: uxuB (NS506_03952).
3-(4-Hydroxyphenyl)pyruvate <=> Homogentisate. 3-(4-Hydroxyphenyl)pyruvate + Oxygen <=> Homogentisate + CO2 (R02521, EC 1.13.11.27). Catalysed by 4-hydroxyphenylpyruvate dioxygenase: hppD (NS506_00006), NS506_07851.
Propanoyl-CoA <=> Propenoyl-CoA. Propanoyl-CoA + Oxygen <=> Propenoyl-CoA + Hydrogen peroxide (R12356, EC 1.3.3.6). Catalysed by acyl-CoA oxidase: NS506_05360.
3-Oxopropanoate <=> Acetyl-CoA. 3-Oxopropanoate + CoA + NAD+ <=> Acetyl-CoA + CO2 + NADH + H+ (R00705, EC 1.2.1.18, 1.2.1.27). Catalysed by malonate-semialdehyde dehydrogenase (acetylating) / methylmalonate-semialdehyde dehydrogenase: mmsA (NS506_06336), NS506_07234.
3-Oxopropanoate <=> Acetyl-CoA. 3-Oxopropanoate + CoA + NADP+ <=> Acetyl-CoA + CO2 + NADPH + H+ (R00706, EC 1.2.1.18). Catalysed by malonate-semialdehyde dehydrogenase (acetylating) / methylmalonate-semialdehyde dehydrogenase: mmsA, NS506_07234.
N-Acylsphingosine <=> Sphingosine. N-Acylsphingosine + H2O <=> Fatty acid + Sphingosine (R01494, EC 3.5.1.23). Catalysed by neutral ceramidase: NS506_06579.
2-Hydroxycyclohexane-1-carbonyl-CoA <=> 2-Oxocyclohexane-1-carbonyl-CoA. 2-Hydroxycyclohexane-1-carbonyl-CoA + NAD+ <=> 2-Oxocyclohexane-1-carbonyl-CoA + NADH + H+ (R05582, EC 1.1.1.-). Catalysed by 2-hydroxycyclohexanecarboxyl-CoA dehydrogenase: NS506_04033, NS506_05391.
Acetoacetate <=> (R)-3-Hydroxybutanoate. (R)-3-Hydroxybutanoate + NAD+ <=> Acetoacetate + NADH + H+ (R01361, EC 1.1.1.30). Catalysed by 3-hydroxybutyrate dehydrogenase: NS506_03969.
L-Serine <=> Pyruvate. L-Serine <=> Pyruvate + Ammonia (R00220, EC 4.3.1.17, 4.3.1.19). Catalysed by L-serine dehydratase: sdaA (NS506_05202); threonine dehydratase: ilvA, NS506_05731, NS506_05838, NS506_06956.
3-Aminopropanal <=> beta-Alanine. 3-Aminopropanal + NAD+ + H2O <=> beta-Alanine + NADH + H+ (R00904, EC 1.2.1.3). Catalysed by aldehyde dehydrogenase (NAD+): NS506_00422, NS506_01040.
8-Amino-7-(carboxyamino)nonanoate <=> Dethiobiotin. 8-Amino-7-(carboxyamino)nonanoate + ATP <=> Dethiobiotin + ADP + Orthophosphate (R12934, EC 6.3.3.3). Catalysed by dethiobiotin synthetase: NS506_03441.
D-Glucose 1-phosphate <=> CDP-glucose. CTP + D-Glucose 1-phosphate <=> Diphosphate + CDP-glucose (R00956, EC 2.7.7.33). Catalysed by glucose-1-phosphate cytidylyltransferase: rfbF (NS506_05374).
1D-myo-Inositol 3-phosphate <=> myo-Inositol. 1D-myo-Inositol 3-phosphate + H2O <=> myo-Inositol + Orthophosphate (R01187, EC 3.1.3.25). Catalysed by myo-inositol-1(or 4)-monophosphatase: impA (NS506_03387), NS506_03504, NS506_05875.
5-Hydroxy-L-tryptophan <=> Serotonin. 5-Hydroxy-L-tryptophan <=> Serotonin + CO2 (R02701, EC 4.1.1.28). Catalysed by aromatic-L-amino-acid/L-tryptophan decarboxylase: NS506_04357.
3,4-Dihydroxy-L-phenylalanine <=> Dopamine. 3,4-Dihydroxy-L-phenylalanine <=> Dopamine + CO2 (R02080, EC 4.1.1.28). Catalysed by aromatic-L-amino-acid/L-tryptophan decarboxylase: NS506_04357.
alpha-D-Galactose <=> alpha-D-Galactose 1-phosphate. ATP + alpha-D-Galactose <=> ADP + alpha-D-Galactose 1-phosphate (R01092, EC 2.7.1.6). Catalysed by galactokinase: galK (NS506_02513).
2-Oxo-2,3-dihydrofuran-5-acetate <=> 3-Oxoadipate. 2-Oxo-2,3-dihydrofuran-5-acetate + H2O <=> 3-Oxoadipate (R02991, EC 3.1.1.24). Catalysed by 3-oxoadipate enol-lactonase: NS506_02488, NS506_07433.
sn-Glycerol 3-phosphate <=> 1-Acyl-sn-glycerol 3-phosphate. sn-Glycerol 3-phosphate + Acyl-CoA <=> 1-Acyl-sn-glycerol 3-phosphate + CoA (R00851, EC 2.3.1.15). Catalysed by glycerol-3-phosphate O-acyltransferase: plsB (NS506_07819).
1-Acyl-sn-glycerol 3-phosphate <=> Phosphatidate. Phosphatidate + CoA <=> 1-Acyl-sn-glycerol 3-phosphate + Acyl-CoA (R02241, EC 2.3.1.51). Catalysed by 1-acyl-sn-glycerol-3-phosphate acyltransferase: NS506_03328, NS506_05528.
1,2-Diacyl-sn-glycerol <=> Triacylglycerol. Triacylglycerol + CoA <=> 1,2-Diacyl-sn-glycerol + Acyl-CoA (R02251, EC 2.3.1.20). Catalysed by wax synthase / diacylglycerol O-acyltransferase: NS506_01867, NS506_02101, NS506_04333, NS506_04676, NS506_04681, NS506_05400, NS506_07036, NS506_07732; diacylglycerol O-acyltransferase / trehalose O-mycolyltransferase / mycolyltransferase Ag85: NS506_00076, NS506_00503, NS506_00677, NS506_00783, NS506_00784, NS506_00785, NS506_00786, NS506_00787, NS506_00789, NS506_00844, NS506_02766, NS506_02778, NS506_03373, NS506_03807, NS506_04855, NS506_04938, NS506_05152, NS506_05206, NS506_05636, frmB, NS506_07650.
2-Hydroxy-5-methyl-1-naphthoate <=> 2,7-Dihydroxy-5-methyl-1-naphthoate. 2-Hydroxy-5-methyl-1-naphthoate + 2 Reduced ferredoxin + 2 H+ + Oxygen <=> 2,7-Dihydroxy-5-methyl-1-naphthoate + 2 Oxidized ferredoxin + H2O (R10796, EC 1.14.15.31). Catalysed by 2-hydroxy-5-methyl-1-naphthoate 7-hydroxylase: NS506_02937, NS506_04941.
2,5-Dioxopentanoate <=> 2-Oxoglutarate. 2,5-Dioxopentanoate + NADP+ + H2O <=> 2-Oxoglutarate + NADPH + H+ (R00264, EC 1.2.1.3). Catalysed by aldehyde dehydrogenase (NAD+): NS506_00422, NS506_01040.
(S)-1-Pyrroline-5-carboxylate <=> L-Proline. L-Proline + NAD+ <=> (S)-1-Pyrroline-5-carboxylate + NADH + H+ (R01248, EC 1.5.1.2). Catalysed by pyrroline-5-carboxylate reductase: proC.
delta-Carotene <=> alpha-Carotene (R06962, EC 5.5.1.19). Catalysed by lycopene beta-cyclase: lcyB, NS506_07641.
dTDP-4-oxo-6-deoxy-D-glucose <=> dTDP-4-amino-4,6-dideoxy-D-galactose. dTDP-4-amino-4,6-dideoxy-D-galactose + 2-Oxoglutarate <=> dTDP-4-oxo-6-deoxy-D-glucose + L-Glutamate (R04438, EC 2.6.1.59). Catalysed by dTDP-4-amino-4,6-dideoxygalactose transaminase: NS506_05711.
Benzyl alcohol <=> Benzaldehyde. Benzyl alcohol + NAD+ <=> Benzaldehyde + NADH + H+ (R01763, EC 1.1.1.90). Catalysed by aryl-alcohol dehydrogenase: NS506_07194.
L-Arogenate <=> L-Phenylalanine. L-Arogenate <=> L-Phenylalanine + H2O + CO2 (R00691, EC 4.2.1.51). Catalysed by prephenate dehydratase: NS506_00714.
L-Ornithine <=> Putrescine. L-Ornithine <=> Putrescine + CO2 (R00670, EC 4.1.1.17). Catalysed by ornithine decarboxylase: odc1 (NS506_05988).
Hexadecanoic acid <=> Palmitoyl-CoA. ATP + Hexadecanoic acid + CoA <=> AMP + Palmitoyl-CoA + Diphosphate (R01280, EC 6.2.1.3). Catalysed by long-chain-fatty-acid---CoA ligase: NS506_01996, NS506_02015, NS506_03297, NS506_05325.
Ubiquinone + NADH + H+ => Ubiquinol + NAD+. Ubiquinone + NADH + H+ + 4 H+ <=> Ubiquinol + NAD+ + 4 H+ (R11945, EC 7.1.1.2). Catalysed by NADH-quinone oxidoreductase subunit A: nuoA (NS506_04550); NADH-quinone oxidoreductase subunit B: nuoB (NS506_04549); NADH-quinone oxidoreductase subunit C: nuoC (NS506_04548); NADH-quinone oxidoreductase subunit D: nuoD (NS506_04547); NADH-quinone oxidoreductase subunit E: nuoE (NS506_04546); NADH-quinone oxidoreductase subunit F: NS506_04545; NADH-quinone oxidoreductase subunit G: NS506_04544; NADH-quinone oxidoreductase subunit H: nuoH (NS506_04543); NADH-quinone oxidoreductase subunit J: nuoJ (NS506_04542); NADH-quinone oxidoreductase subunit K: nuoK (NS506_04541); NADH-quinone oxidoreductase subunit L: nuoL (NS506_04540); NADH-quinone oxidoreductase subunit M: nuoM (NS506_04539); NADH-quinone oxidoreductase subunit N: nuoN (NS506_04538).
D-Ribose 5-phosphate <=> 5-Phospho-alpha-D-ribose 1-diphosphate. ATP + D-Ribose 5-phosphate <=> AMP + 5-Phospho-alpha-D-ribose 1-diphosphate (R01049, EC 2.7.6.1). Catalysed by ribose-phosphate pyrophosphokinase: prpS (NS506_01664).
D-Ribose 5-phosphate + D-Glyceraldehyde 3-phosphate + L-Glutamine <=> Pyridoxal phosphate. D-Ribose 5-phosphate + D-Glyceraldehyde 3-phosphate + L-Glutamine <=> Pyridoxal phosphate + L-Glutamate + 3 H2O + Orthophosphate (R10089, EC 4.3.3.6). Catalysed by pyridoxal 5'-phosphate synthase pdxS subunit: pdxS (NS506_03894); pyridoxal 5'-phosphate synthase pdxT subunit: pdxT (NS506_03910).
2-Oxoadipate <=> Glutaryl-CoA. 2-Oxoadipate + CoA + NAD+ <=> Glutaryl-CoA + CO2 + NADH + H+ (R01933, EC 1.2.1.-). Catalysed by dihydrolipoyl dehydrogenase: pdhD, NS506_03143.
Malonyl-[acyl-carrier protein] + Hexadecanoyl-[acp] <=> 3-Oxostearoyl-[acp]. Hexadecanoyl-[acp] + Malonyl-[acyl-carrier protein] <=> 3-Oxostearoyl-[acp] + Acyl-carrier protein + CO2 (R07762, EC 2.3.1.179, 2.3.1.-). Catalysed by 3-oxoacyl-[acyl-carrier-protein] synthase II: fabF, NS506_03669, NS506_03670, NS506_03672; fatty acid synthase, bacteria type: NS506_02387.
3-Oxostearoyl-[acp] <=> (3R)-3-Hydroxyoctadecanoyl-[acyl-carrier protein]. 3-Oxostearoyl-[acp] + NADPH + H+ <=> (3R)-3-Hydroxyoctadecanoyl-[acyl-carrier protein] + NADP+ (R07763, EC 1.1.1.100, 2.3.1.-). Catalysed by 3-oxoacyl-[acyl-carrier protein] reductase: NS506_01056, NS506_01278, NS506_03295, NS506_03674, NS506_04039, NS506_04393, NS506_05455, NS506_05763, NS506_06456, NS506_07070; fatty acid synthase, bacteria type: NS506_02387.
(3R)-3-Hydroxyoctadecanoyl-[acyl-carrier protein] <=> (2E)-Octadecenoyl-[acp]. (3R)-3-Hydroxyoctadecanoyl-[acyl-carrier protein] <=> (2E)-Octadecenoyl-[acp] + H2O (R07764, EC 2.3.1.-). Catalysed by 3-hydroxyacyl-[acyl-carrier-protein] dehydratase: fabZ, NS506_03673; fatty acid synthase, bacteria type: NS506_02387.
(2E)-Octadecenoyl-[acp] <=> Octadecanoyl-[acyl-carrier protein]. (2E)-Octadecenoyl-[acp] + NADH + H+ <=> Octadecanoyl-[acyl-carrier protein] + NAD+ (R07765, EC 2.3.1.-). Catalysed by fatty acid synthase, bacteria type: NS506_02387.
Retinol <=> Retinal. Retinol + NAD+ <=> Retinal + NADH + H+ (R02124, EC 1.1.1.1). Catalysed by alcohol dehydrogenase, propanol-preferring: NS506_01729, NS506_05404.
CoA <=> Acyl-carrier protein. CoA + Apo-[acyl-carrier protein] <=> Adenosine 3',5'-bisphosphate + Acyl-carrier protein (R01625, EC 2.7.8.7). Catalysed by holo-[acyl-carrier protein] synthase: acpS (NS506_02388); enterobactin synthetase component D / holo-[acyl-carrier protein] synthase: entD (NS506_06242).
Pantetheine 4'-phosphate <=> Dephospho-CoA. Dephospho-CoA + H2O <=> Pantetheine 4'-phosphate + AMP (R03036, EC 3.6.1.9). Catalysed by nucleoside triphosphate diphosphatase: rdgB (NS506_01670).
Hexadecanoyl-[acp] <=> Hexadecenoyl-[acyl-carrier protein]. Hexadecanoyl-[acp] + 2 Reduced ferredoxin + Oxygen + 2 H+ <=> Hexadecenoyl-[acyl-carrier protein] + 2 Oxidized ferredoxin + 2 H2O (R08161, EC 1.14.19.2). Catalysed by acyl-[acyl-carrier protein] desaturase: NS506_01407, NS506_01833, NS506_02358, NS506_03734, NS506_04352, NS506_05299, NS506_06025, NS506_07105, NS506_07292.
Hexadecanoyl-[acp] <=> Palmitoyl-CoA. Hexadecanoyl-[acp] + CoA <=> Palmitoyl-CoA + Acyl-carrier protein (R10700, EC 2.3.1.-). Catalysed by fatty acid synthase, bacteria type: NS506_02387.
Acetoacetyl-CoA <=> Acetoacetate. ATP + Acetoacetate + CoA <=> AMP + Diphosphate + Acetoacetyl-CoA (R01357, EC 6.2.1.16). Catalysed by acetoacetyl-CoA synthetase: aacS (NS506_01430), NS506_03970.
Acetoacetyl-CoA <=> (S)-3-Hydroxybutanoyl-CoA. (S)-3-Hydroxybutanoyl-CoA + NADP+ <=> Acetoacetyl-CoA + NADPH + H+ (R01976, EC 1.1.1.157). Catalysed by 3-hydroxybutyryl-CoA dehydrogenase: paaH, NS506_02286, NS506_03786.
(S)-3-Hydroxybutanoyl-CoA <=> (R)-3-Hydroxybutanoyl-CoA (R03276, EC 5.1.2.3). Catalysed by 3-hydroxyacyl-CoA dehydrogenase / enoyl-CoA hydratase / 3-hydroxybutyryl-CoA epimerase: fadJ.
3-Oxopropanoate <=> beta-Alanine. beta-Alanine + 2-Oxoglutarate <=> 3-Oxopropanoate + L-Glutamate (R00908, EC 2.6.1.19, 2.6.1.55). Catalysed by 4-aminobutyrate aminotransferase / (S)-3-amino-2-methylpropionate transaminase / 5-aminovalerate transaminase: gabT; taurine---2-oxoglutarate transaminase: NS506_06337.
Propanoyl-CoA <=> Propanoyl phosphate. Propanoyl-CoA + Orthophosphate <=> Propanoyl phosphate + CoA (R00921, EC 2.3.1.8). Catalysed by phosphate acetyltransferase: NS506_01164.
Propanoyl-CoA <=> 2-Methylacetoacetyl-CoA. Propanoyl-CoA + Acetyl-CoA <=> CoA + 2-Methylacetoacetyl-CoA (R00927, EC 2.3.1.16). Catalysed by acetyl-CoA acyltransferase: fadA, NS506_02090, NS506_04572, NS506_05411, NS506_07383.
Propanoyl-CoA <=> Enzyme N6-(S-propyldihydrolipoyl)lysine. Propanoyl-CoA + Enzyme N6-(dihydrolipoyl)lysine <=> CoA + Enzyme N6-(S-propyldihydrolipoyl)lysine (R10998, EC 2.3.1.168). Catalysed by 2-oxoisovalerate dehydrogenase E2 component (dihydrolipoyl transacylase): NS506_07260.
2,5-Dichloro-4-oxohex-2-enedioate <=> 2,5-Dichloro-carboxymethylenebut-2-en-4-olide. 2,5-Dichloro-carboxymethylenebut-2-en-4-olide + H2O <=> 2,5-Dichloro-4-oxohex-2-enedioate (R06835, EC 3.1.1.45). Catalysed by carboxymethylenebutenolidase: NS506_00846, NS506_06950, NS506_07712.
Fumarate <=> L-Aspartate. L-Aspartate <=> Fumarate + Ammonia (R00490, EC 4.3.1.1). Catalysed by aspartate ammonia-lyase: NS506_00261, NS506_01750, NS506_06427.
L-Glutamate <=> L-Glutamine. L-Glutamine + H2O <=> L-Glutamate + Ammonia (R00256, EC 3.5.1.2, 6.3.5.5). Catalysed by glutaminase: glsA (NS506_05846); carbamoyl-phosphate synthase large subunit: carB; carbamoyl-phosphate synthase small subunit: NS506_04109; phosphoribosylformylglycinamidine synthase subunit PurQ / glutaminase: NS506_01362.
L-Glutamate <=> D-Glutamate (R00260, EC 5.1.1.3). Catalysed by glutamate racemase: NS506_07844.
2-Oxoglutarate <=> L-Glutamate. 2 L-Glutamate + NADP+ <=> L-Glutamine + 2-Oxoglutarate + NADPH + H+ (R00114, EC 1.4.1.13). Catalysed by glutamate synthase (NADPH) large chain: gltB; glutamate synthase (NADPH) small chain: gltD.
L-Glutamate <=> (S)-1-Pyrroline-5-carboxylate. (S)-1-Pyrroline-5-carboxylate + NAD+ + 2 H2O <=> L-Glutamate + NADH + H+ (R00707, EC 1.2.1.88). Catalysed by 1-pyrroline-5-carboxylate dehydrogenase: NS506_01902, NS506_04700.
2-Oxoglutarate <=> L-Glutamate. L-Glutamate + NAD+ + H2O <=> 2-Oxoglutarate + Ammonia + NADH + H+ (R00243, EC 1.4.1.2). Catalysed by glutamate dehydrogenase: gdh2 (NS506_06953).
L-erythro-4-Hydroxyglutamate <=> L-1-Pyrroline-3-hydroxy-5-carboxylate. L-1-Pyrroline-3-hydroxy-5-carboxylate + NAD+ + 2 H2O <=> L-erythro-4-Hydroxyglutamate + NADH + H+ (R04444, EC 1.2.1.88). Catalysed by 1-pyrroline-5-carboxylate dehydrogenase: NS506_01902, NS506_04700.
L-erythro-4-Hydroxyglutamate <=> L-1-Pyrroline-3-hydroxy-5-carboxylate. L-1-Pyrroline-3-hydroxy-5-carboxylate + NADP+ + 2 H2O <=> L-erythro-4-Hydroxyglutamate + NADPH + H+ (R04445, EC 1.2.1.88). Catalysed by 1-pyrroline-5-carboxylate dehydrogenase: NS506_01902, NS506_04700.
L-erythro-4-Hydroxyglutamate <=> L-4-Hydroxyglutamate semialdehyde. L-erythro-4-Hydroxyglutamate + NADH + H+ <=> L-4-Hydroxyglutamate semialdehyde + NAD+ + H2O (R05051, EC 1.2.1.88). Catalysed by 1-pyrroline-5-carboxylate dehydrogenase: NS506_01902, NS506_04700.
Glyoxylate <=> Glycolate. Glycolate + Acceptor <=> Glyoxylate + Reduced acceptor (R00476, EC 1.1.99.14). Catalysed by glycolate dehydrogenase FAD-linked subunit: NS506_07278.
Hydroxypyruvate <=> 2-Hydroxy-3-oxopropanoate (R01394, EC 5.3.1.22). Catalysed by hydroxypyruvate isomerase: NS506_04284.
alpha-Aminopropiononitrile <=> Alanine. alpha-Aminopropiononitrile + 2 H2O <=> Alanine + Ammonia (R03542, EC 3.5.5.1). Catalysed by nitrilase: NS506_07490, NS506_07492.
gamma-Amino-gamma-cyanobutanoate <=> Glutamate. gamma-Amino-gamma-cyanobutanoate + 2 H2O <=> Glutamate + Ammonia (R01887, EC 3.5.5.1). Catalysed by nitrilase: NS506_07490, NS506_07492.
(S)-Lactate <=> Acetate. (S)-Lactate + Oxygen <=> Acetate + CO2 + H2O (R00319, EC 1.13.12.4). Catalysed by lactate 2-monooxygenase: NS506_00840, NS506_04199.
Acetate <=> Acetyl adenylate. ATP + Acetate <=> Diphosphate + Acetyl adenylate (R00316, EC 6.2.1.1). Catalysed by acetyl-CoA synthetase: acsS, NS506_02708, NS506_03408, NS506_03409, NS506_04410.
